De Novo Triacylglycerol Biosynthesis TG(18:0/20:3(5Z,8Z,11Z)/22:4(7Z,10Z,13Z,16Z)) (SMP0018524, PW019399)

Organism: Homo sapiens
Category: Metabolic

Summary:
A triglyceride (TG, triacylglycerol, TAG, or triacylglyceride) is an ester derived from glycerol and three fatty acids. Triglycerides are the main constituents of body fat in humans and other animals, as well as vegetable fat. They are also present in the blood to enable the bidirectional transference of adipose fat and blood glucose from the liver, and are a major component of human skin oils. (Wikipedia) De novo biosynthesis of triglycerides is also known as the phosphatidic acid pathway, and it is mainly associated with the liver and adipose tissue. All membrane-localized enzymes are coloured dark green in the image. First, dihydroxyacetone phosphate (or glycerone phosphate) from glycolysis is used by the cytosolic enzyme glycerol-3-phosphate dehydrogenase [NAD(+)] to synthesize sn-glycerol 3-phosphate. Second, the mitochondrial outer membrane enzyme glycerol-3-phosphate acyltransferase esterifies an acyl-group to the sn-1 position of sn-glycerol 3-phosphate to form 1-acyl-sn-glycerol 3-phosphate (lysophosphatidic acid or LPA). The next three steps are localized to the endoplasmic reticulum membrane. The enzyme 1-acyl-sn-glycerol-3-phosphate acyltransferase converts LPA into phosphatidic acid (1,2-diacyl-sn-glycerol 3-phosphate) by esterifying an acyl-group to the sn-2 position of the glycerol backbone. Next, magnesium-dependent phosphatidate phosphatase catalyzes the conversion of phosphatidic acid into diacylglycerol. Last, the enzyme diacylglycerol O-acyltransferase synthesizes triacylglycerol from diacylglycerol and a fatty acyl-CoA.

Steps:
1. NADH + Dihydroxyacetone phosphate + Hydrogen Ion => NAD + Glycerol 3-phosphate; catalysed by Glycerol-3-phosphate dehydrogenase [NAD(+)], cytoplasmic (GPD1)
2. Stearoyl-CoA + Glycerol 3-phosphate => Coenzyme A + LPA(18:0/0:0); catalysed by Glycerol-3-phosphate acyltransferase 1, mitochondrial (GPAM)
3. LPA(18:0/0:0) + Meadoyl-CoA => Coenzyme A + PA(18:0/20:3(5Z,8Z,11Z)); catalysed by 1-acyl-sn-glycerol-3-phosphate acyltransferase alpha (AGPAT1)
4. Water + PA(18:0/20:3(5Z,8Z,11Z)) => DG(18:0/20:3(5Z,8Z,11Z)/0:0) + Phosphate; catalysed by Phosphatidate phosphatase LPIN1 (LPIN1)
5. DG(18:0/20:3(5Z,8Z,11Z)/0:0) + Adrenoyl-CoA => Coenzyme A + TG(18:0/20:3(5Z,8Z,11Z)/22:4(7Z,10Z,13Z,16Z)); catalysed by Diacylglycerol O-acyltransferase 1 (DGAT1)

Linked pathways:
Glycolysis via Dihydroxyacetone phosphate

Proteins:
Glycerol-3-phosphate acyltransferase 1, mitochondrial (GPAM, Q9HCL2); Glycerol-3-phosphate dehydrogenase [NAD(+)], cytoplasmic (GPD1, P21695); 1-acyl-sn-glycerol-3-phosphate acyltransferase alpha (AGPAT1, Q99943); Diacylglycerol O-acyltransferase 1 (DGAT1, O75907); Phosphatidate phosphatase LPIN1 (LPIN1, Q14693)

Metabolites:
Adrenoyl-CoA; Coenzyme A; DG(18:0/20:3(5Z,8Z,11Z)/0:0); Dihydroxyacetone phosphate; Glycerol 3-phosphate; Hydrogen Ion; LPA(18:0/0:0); Meadoyl-CoA; NAD; NADH; PA(18:0/20:3(5Z,8Z,11Z)); Phosphate; Stearoyl-CoA; TG(18:0/20:3(5Z,8Z,11Z)/22:4(7Z,10Z,13Z,16Z)); Water

References:
PMID 18238778, PMID 21873652, PMID 16214399, PMID 8944226, PMID 24549054, PMID 7772607, PMID 14702039, PMID 17974005